iJN1463_naringenin_mod (SBGlab/introduccion_a_FLYCOP): Methylglyoxal Metabolism
Organism: Pseudomonas putida KT2440
3 reactions and 2 genes.
The model file names no subsystems; reactions are grouped by the subsystem or pathway that their identifiers have in BiGG, VMH, KEGG or MetaCyc, so a group may be only a fragment of its pathway.

1. Aminoacetone:oxygen oxidoreductase(deaminating)(flavin-containing) (AACTOOR), EC 1.4.3.21, 1.4.3.4, 1.4.3.6
   Aminoacetone + H2O + O2 => Hydrogen peroxide + Methylglyoxal + Ammonium  (cytosol)

2. Lactoylglutathione lyase (LGTHL), EC 4.4.1.5
   Reduced glutathione + Methylglyoxal => (R)-S-Lactoylglutathione  (cytosol)
   Genes: PP_3766

3. Hydroxyacylglutathione hydrolase (GLYOX), EC 3.1.2.6
   (R)-S-Lactoylglutathione + H2O => H+ + D-Lactate + Reduced glutathione  (cytosol)
   Genes: PP_4144

Genes: PP_4144, PP_3766